Streptomycin biosynthesis in Actinomyces graevenitzii
Subsystem of 55565.0 (lanl/friendlyNets), a genome-scale metabolic model of Actinomyces graevenitzii. It holds 6 reactions and 6 genes.
The model file names no subsystems; reactions are grouped by the subsystem or pathway that their identifiers have in BiGG, VMH, KEGG or MetaCyc, so a group may be only a fragment of its pathway.

1. dTTP:alpha-D-glucose-1-phosphate thymidylyltransferase (rxn01675_c0), EC 2.7.7.24
   Glucose-1-phosphate + TTP → PPi + dTDPglucose  (cytosol)
   Genes: UQF80197.1

2. dTDPglucose 4,6-hydro-lyase (rxn01997_c0), EC 4.2.1.46
   dTDPglucose → H2O + dTDP-4-oxo-6-deoxy-D-glucose  (cytosol)
   Genes: UQF80180.1

3. dTDP-4-dehydro-6-deoxy-D-glucose 3,5-epimerase (rxn02000_c0), EC 5.1.3.13
   dTDP-4-oxo-6-deoxy-D-glucose ⇌ dTDP-4-oxo-L-rhamnose  (cytosol)
   Genes: UQF80189.1

4. dTDP-6-deoxy-L-mannose:NADP+ 4-oxidoreductase (rxn02003_c0), EC 1.1.1.133
   dTDP-rhamnose + NADP ⇌ NADPH + H+ + dTDP-4-oxo-L-rhamnose  (cytosol)
   Genes: UQF80189.1

5. 1D-myo-Inositol 3-phosphate phosphohydrolase (rxn00883_c0), EC 3.1.3.25
   Inositol 3-phosphate + H2O → Phosphate + L-Inositol  (cytosol)
   Genes: UQF79945.1

6. myo-Inositol:NAD+ 2-oxidoreductase (rxn00879_c0), EC 1.1.1.18
   NAD + L-Inositol ⇌ 2-Inosose + NADH + H+  (cytosol)
   Genes: UQF79388.1 or UQF79392.1